Cardiolipin Biosynthesis CL(18:1(9Z)/18:1(11Z)/18:1(9Z)/22:5(4Z,7Z,10Z,13Z,16Z)) (SMP0079186, PW080202)

Organism: Bos taurus
Category: Metabolic

Summary
Cardiolipin (CL) is an important component of the inner mitochondrial membrane where it constitutes about 20% of the total lipid composition. It is essential for the optimal function of numerous enzymes that are involved in mitochondrial energy metabolism. (Wikipedia) Cardiolipin biosynthesis occurs mainly in the mitochondria, but there also exists an alternative synthesis route for CDP-diacylglycerol that takes place in the endoplasmic reticulum. This second route may supplement this pathway. All membrane-localized enzymes are coloured dark green in the image. First, dihydroxyacetone phosphate (or glycerone phosphate) from glycolysis is used by the cytosolic enzyme glycerol-3-phosphate dehydrogenase [NAD(+)] to synthesize sn-glycerol 3-phosphate. Second, the mitochondrial outer membrane enzyme glycerol-3-phosphate acyltransferase esterifies an acyl-group to the sn-1 position of sn-glycerol 3-phosphate to form 1-acyl-sn-glycerol 3-phosphate (lysophosphatidic acid or LPA). Third, the enzyme 1-acyl-sn-glycerol-3-phosphate acyltransferase converts LPA into phosphatidic acid (PA or 1,2-diacyl-sn-glycerol 3-phosphate) by esterifying an acyl-group to the sn-2 position of the glycerol backbone. PA is then transferred to the inner mitochondrial membrane to continue cardiolipin synthesis. Fourth, magnesium-dependent phosphatidate cytidylyltransferase catalyzes the conversion of PA into CDP-diacylglycerol. Fifth, CDP-diacylglycerol--glycerol-3-phosphate 3-phosphatidyltransferase synthesizes phosphatidylglycerophosphate (PGP). Sixth, phosphatidylglycerophosphatase and protein-tyrosine phosphatase dephosphorylates PGP to form phosphatidylglycerol (PG). Last, cardiolipin synthase catalyzes the synthesis of cardiolipin by transferring a phosphatidyl group from a second CDP-diacylglycerol to PG. It requires a divalent metal cation cofactor.

Proteins
Glycerol-3-phosphate dehydrogenase [NAD(+)], cytoplasmic (GPD1, Q5EA88); Phosphatidate cytidylyltransferase 2 (CDS2, A0JNC1); Dihydroxyacetone phosphate acyltransferase (GNPAT, A4IF87); CDP-diacylglycerol--glycerol-3-phosphate 3-phosphatidyltransferase, mitochondrial (PGS1, Q2KJ28); CRLS1 protein (CRLS1, A5PJS7); Protein tyrosine phosphatase, mitochondrial 1 (PTPMT1, Q2NKZ7); 1-acyl-sn-glycerol-3-phosphate acyltransferase delta (AGPAT4, Q5E9R2)

Metabolites
CDP-DG(18:1(9Z)/18:1(11Z)); CDP-DG(18:1(9Z)/22:5(4Z,7Z,10Z,13Z,16Z)); CL(18:1(9Z)/18:1(11Z)/18:1(9Z)/22:5(4Z,7Z,10Z,13Z,16Z)); Coenzyme A; Cytidine monophosphate; Cytidine triphosphate; Dihydroxyacetone phosphate; Glycerol 3-phosphate; Hydrogen Ion; LPA(18:1(9Z)/0:0); NAD; NADH; Oleoyl-CoA; PA(18:1(9Z)/18:1(11Z)); PG(18:1(9Z)/18:1(11Z)); PGP(18:1(9Z)/18:1(11Z)); Phosphate; Pyrophosphate; Water; cis-Vaccenoyl-CoA

Reactions and transport
1. NADH + Dihydroxyacetone phosphate + Hydrogen Ion => NAD + Glycerol 3-phosphate; enzyme: Glycerol-3-phosphate dehydrogenase [NAD(+)], cytoplasmic (GPD1)
2. Oleoyl-CoA + Glycerol 3-phosphate => Coenzyme A + LPA(18:1(9Z)/0:0); enzyme: Dihydroxyacetone phosphate acyltransferase (GNPAT)
3. LPA(18:1(9Z)/0:0) + cis-Vaccenoyl-CoA => Coenzyme A + PA(18:1(9Z)/18:1(11Z)); enzyme: 1-acyl-sn-glycerol-3-phosphate acyltransferase delta (AGPAT4)
4. Transport: PA(18:1(9Z)/18:1(11Z)) [Mitochondrial Outer Membrane] => PA(18:1(9Z)/18:1(11Z)) [Mitochondrial Inner Membrane]
5. Cytidine triphosphate + PA(18:1(9Z)/18:1(11Z)) => CDP-DG(18:1(9Z)/18:1(11Z)) + Pyrophosphate; enzyme: Phosphatidate cytidylyltransferase 2 (CDS2); EC 2.7.7.41
6. CDP-DG(18:1(9Z)/18:1(11Z)) + Glycerol 3-phosphate => Cytidine monophosphate + PGP(18:1(9Z)/18:1(11Z)); enzyme: CDP-diacylglycerol--glycerol-3-phosphate 3-phosphatidyltransferase, mitochondrial (PGS1); EC 2.7.8.5
7. Water + PGP(18:1(9Z)/18:1(11Z)) => PG(18:1(9Z)/18:1(11Z)) + Phosphate; enzyme: Protein tyrosine phosphatase, mitochondrial 1 (PTPMT1)
8. PG(18:1(9Z)/18:1(11Z)) + CDP-DG(18:1(9Z)/22:5(4Z,7Z,10Z,13Z,16Z)) => Cytidine monophosphate + CL(18:1(9Z)/18:1(11Z)/18:1(9Z)/22:5(4Z,7Z,10Z,13Z,16Z)); enzyme: CRLS1 protein (CRLS1)

Linked pathways
Glycolysis via Dihydroxyacetone phosphate